One subsystem of Path2Models BMID000000142082, a genome-scale metabolic model of Nocardia brasiliensis ATCC 700358: 49 reactions and 59 genes.
The model assigns no subsystems; reactions are grouped by the KEGG pathway of their KEGG reaction, so a group may be only a fragment of its pathway. Arrows are two-way because the pipeline did not curate directions.

reaction | equation | compartment | EC | gene rule | PMID
L-Glutamate:ammonia ligase (ADP-forming) | H(+) + L-glutamine zwitterion + ADP + phosphate <-> NH4(+) + ATP + L-glutamate | intracellular | 6.3.1.2 | O3I_009235 or O3I_011140 or O3I_011220 or O3I_019320 or O3I_032590 or O3I_029375 | -
L-glutamate:NAD+ oxidoreductase (deaminating) | H2O + NAD(+) + L-glutamate <-> H(+) + NADH(2-) + NH4(+) + 2-oxoglutarate | intracellular | 1.4.1.2, 1.4.1.3, 1.4.1.4 | O3I_008585 or O3I_000265 or O3I_000270 or O3I_034065 | -
L-erythro-4-hydroxyglutamate:2-oxoglutarate aminotransferase | 2-oxoglutarate + 4-hydroxy-L-glutamate(1-) <-> L-glutamate + D-4-hydroxy-2-oxoglutarate | intracellular | 2.6.1.1, 2.6.1.23 | O3I_034065 | -
D-4-Hydroxy-2-oxoglutarate glyoxylate-lyase | pyruvate + glyoxylate <-> D-4-hydroxy-2-oxoglutarate | intracellular | 4.1.1.3, 4.1.2.14, 4.1.3.16 | O3I_013245 or O3I_014760 | -
D-Aspartate:2-oxoglutarate aminotransferase | 4-hydroxy-L-glutamate(1-) + oxaloacetate <-> D-4-hydroxy-2-oxoglutarate + D-aspartate(1-) | intracellular | 2.6.1.21 | O3I_034065 | -
L-Glutamine amidohydrolase | H2O + L-glutamine zwitterion <-> NH4(+) + L-glutamate | intracellular | 1.4.1.13, 1.4.7.1, 3.5.1.2, 3.5.1.38, 4.3.3.6, 6.3.5.4, 6.3.5.5 | O3I_029375 or O3I_009235 or O3I_011140 or O3I_011220 or O3I_019320 or O3I_032590 | -
(S)-1-pyrroline-5-carboxylate:NAD+ oxidoreductase | 2 H2O + (S)-1-pyrroline-5-carboxylate + NAD(+) <-> H(+) + NADH(2-) + L-glutamate | intracellular | 1.5.1.-, 1.5.1.12 | O3I_016510 or O3I_035900 | -
(S)-1-pyrroline-5-carboxylate:NADP+ oxidoreductase | 2 H2O + (S)-1-pyrroline-5-carboxylate + NADP(+) <-> H(+) + NADPH + L-glutamate | intracellular | 1.5.1.12 | O3I_016510 or O3I_035900 | -
acetyl-CoA:L-glutamate N-acetyltransferase | H(+) + CoA + N-acetyl-L-glutamate(2-) <-> acetyl-CoA(4-) + L-glutamate | intracellular | 2.1.4.1, 2.3.1.1 | O3I_013515 or O3I_030155 | -
acetyl-CoA:putrescine N-acetyltransferase | H(+) + N-acetylputrescinium + CoA <-> putrescine + acetyl-CoA(4-) | intracellular | 2.3.1.57 | O3I_035055 | -
S-adenosylmethioninamine:putrescine 3-aminopropyltransferase | H(+) + spermidine(3+) + 5'-S-methyl-5'-thioadenosine <-> putrescine + S-adenosylmethioninaminium | intracellular | 2.5.1.16 | O3I_029705 | -
S-adenosylmethioninamine:spermidine 3-aminopropyltransferase | H(+) + 5'-S-methyl-5'-thioadenosine + spermine(4+) <-> spermidine(3+) + S-adenosylmethioninaminium | intracellular | 2.5.1.16, 2.5.1.22 | O3I_029705 | -
Agmatine amidinohydrolase | H2O + agmatinium(2+) <-> urea + putrescine | intracellular | 3.5.3.11 | O3I_018975 | -
N-Carbamoylputrescine amidohydrolase | 2 H(+) + N-carbamoylputrescinium(1+) + H2O <-> putrescine + CO(2) + NH4(+) | intracellular | 3.5.1.53 | O3I_022490 or O3I_026965 | -
Urea amidohydrolase | 2 H(+) + urea + H2O <-> CO(2) + 2 NH4(+) | intracellular | 3.5.1.5 | O3I_019625 or O3I_019630 or O3I_019635 | -
L-arginine carboxy-lyase (agmatine-forming) | H(+) + L-argininium(1+) <-> CO(2) + agmatinium(2+) | intracellular | 4.1.1.19 | O3I_034295 | -
Agmatine iminohydrolase | H2O + agmatinium(2+) <-> N-carbamoylputrescinium(1+) + NH4(+) | intracellular | 3.5.3.12 | O3I_002550 or O3I_022485 | -
4-Guanidinobutanamide amidohydrolase | H2O + 4-guanidiniumylbutanamide(1+) <-> 4-guanidinobutanoic acid zwitterion + NH4(+) | intracellular | 3.5.1.4 | O3I_002170 or O3I_007025 or O3I_007665 or O3I_009705 or O3I_016470 or O3I_020595 or O3I_022955 | -
N-Acetylputrescine:oxygen oxidoreductase(deaminating)(flavin-containing) | H(+) + NH4(+) + 4-acetamidobutanal + hydrogen peroxide <-> H(+) + N-acetylputrescinium + H2O + dioxygen | intracellular | 1.4.3.4 | O3I_008150 or O3I_013440 or O3I_021140 or O3I_022645 | -
N-Acetylputrescine acetylhydrolase | putrescine + acetate <-> N-acetylputrescinium + H2O | intracellular | 3.5.1.62 | O3I_035055 | -
L-Arginine,NADPH:oxygen oxidoreductase (N-(omega)-hydroxyarginine-forming) | H(+) + dioxygen + NADPH + L-argininium(1+) <-> H(+) + N(omega)-hydroxyarginine + H2O + NADP(+) | intracellular | 1.14.13.165, 1.14.13.39 | O3I_000985 | -
N-acetyl-L-glutamate-5-semialdehyde:NADP+ 5-oxidoreductase (phosphrylating) | H(+) + N-acetyl-L-gamma-glutamyl phosphate(3-) + NADPH <-> 2-acetamido-5-oxopentanoate + NADP(+) + phosphate | intracellular | 1.2.1.38 | O3I_013510 | -
L-Proline:NADP+ 5-oxidoreductase | 2 H(+) + (S)-1-pyrroline-5-carboxylate + NADPH <-> L-proline + NADP(+) | intracellular | 1.5.1.2 | O3I_038885 or O3I_016505 or O3I_035895 | -
trans-4-Hydroxy-L-proline:NADP+ 5-oxidoreductase | H(+) + H(+) + NADPH + 1-pyrroline-3-hydroxy-5-carboxylate <-> NADP(+) + trans-4-hydroxy-L-proline zwitterion | intracellular | 1.5.1.12, 1.5.1.2 | O3I_038885 | -
trans-4-Hydroxy-L-proline:NAD+ 5-oxidoreductase | H(+) + H(+) + NADH(2-) + 1-pyrroline-3-hydroxy-5-carboxylate <-> NAD(+) + trans-4-hydroxy-L-proline zwitterion | intracellular | 1.5.1.12, 1.5.1.2 | O3I_038885 | -
trans-4-Hydroxy-L-proline:(acceptor) oxidoreductase | H(+) + FADH2 + 1-pyrroline-3-hydroxy-5-carboxylate <-> trans-4-hydroxy-L-proline zwitterion + FAD | intracellular | 1.5.-.-, 1.5.1.12, 1.5.99.8 | O3I_038885 | -
L-Proline:NAD+ 5-oxidoreductase | H(+) + H(+) + NADH(2-) + (S)-1-pyrroline-5-carboxylate <-> L-proline + NAD(+) | intracellular | 1.5.1.2, 1.5.99.8 | O3I_038885 or O3I_016505 or O3I_035895 | -
L-1-Pyrroline-3-hydroxy-5-carboxylate:NAD+ oxidoreductase | 2 H2O + NAD(+) + 1-pyrroline-3-hydroxy-5-carboxylate <-> H(+) + NADH(2-) + 4-hydroxy-L-glutamate(1-) | intracellular | 1.5.1.-, 1.5.1.12 | O3I_016510 or O3I_035900 | -
L-1-Pyrroline-3-hydroxy-5-carboxylate:NADP+ oxidoreductase | 2 H2O + NADP(+) + 1-pyrroline-3-hydroxy-5-carboxylate <-> H(+) + 4-hydroxy-L-glutamate(1-) + NADPH | intracellular | 1.5.1.12 | O3I_016510 or O3I_035900 | -
L-erythro-4-Hydroxyglutamate:NAD+ oxidoreductase | H2O + L-4-hydroxyglutamate semialdehyde + NAD(+) <-> 2 H(+) + NADH(2-) + 4-hydroxy-L-glutamate(1-) | intracellular | 1.5.1.12, 1.5.99.8 | O3I_016510 or O3I_035900 or O3I_016505 or O3I_035895 | -
L-Glutamate 5-semialdehyde:NAD+ oxidoreductase | H2O + L-glutamic 5-semialdehyde zwitterion + NAD(+) <-> 2 H(+) + NADH(2-) + L-glutamate | intracellular | 1.5.1.12 | O3I_016510 or O3I_035900 | -
N2-Acetyl-L-ornithine:L-glutamate N-acetyltransferase | L-ornithinium(1+) + N-acetyl-L-glutamate(2-) <-> N(2)-acetyl-L-ornithine zwitterion + L-glutamate | intracellular | 2.3.1.35 | O3I_013515 or O3I_039215 | -
N2-Acetyl-L-ornithine amidohydrolase | H2O + N(2)-acetyl-L-ornithine zwitterion <-> L-ornithinium(1+) + acetate | intracellular | 3.5.1.14, 3.5.1.16 | O3I_039215 or O3I_013515 | -
Carbamoyl-phosphate:L-ornithine carbamoyltransferase | H(+) + L-citrulline zwitterion + phosphate <-> L-ornithinium(1+) + carbamoyl phosphate(2-) | intracellular | 2.1.3.3 | O3I_013535 | -
L-ornithine carboxy-lyase (putrescine-forming) | H(+) + L-ornithinium(1+) <-> putrescine + CO(2) | intracellular | 4.1.1.17 | O3I_029700 | -
L-ornithine ammonia-lyase (cyclizing; L-proline-forming) | L-ornithinium(1+) <-> L-proline + NH4(+) | intracellular | 4.3.1.12 | O3I_010800 or O3I_012910 or O3I_022345 or O3I_036895 | -
L-Arginine iminohydrolase | H2O + L-argininium(1+) <-> NH4(+) + L-citrulline zwitterion | intracellular | 3.5.3.15, 3.5.3.6 | O3I_037140 or O3I_000985 | -
L-Citrulline:L-aspartate ligase (AMP-forming) | H(+) + diphosphate(3-) + AMP + (N(omega)-L-arginino)succinate(1-) <-> L-citrulline zwitterion + ATP + L-aspartate(1-) | intracellular | 6.3.4.5 | O3I_013545 | -
N-(omega)-Hydroxyarginine,NADPH:oxygen oxidoreductase (nitric-oxide-forming) | H(+) + 2 H2O + 2 L-citrulline zwitterion + 2 nitric oxide + NADP(+) <-> 2 H(+) + 2 N(omega)-hydroxyarginine + 2 dioxygen + NADPH | intracellular | 1.14.13.165, 1.14.13.39 | O3I_000985 | -
L-Arginine,NADPH:oxygen oxidoreductase (nitric-oxide-forming) | 4 H2O + 2 L-citrulline zwitterion + 2 nitric oxide + 3 NADP(+) <-> H(+) + 4 dioxygen + 3 NADPH + 2 L-argininium(1+) | intracellular | 1.14.13.165, 1.14.13.39 | O3I_000985 or O3I_037140 | -
2-(Nomega-L-arginino)succinate arginine-lyase (fumarate-forming) | L-argininium(1+) + fumarate(2-) <-> (N(omega)-L-arginino)succinate(1-) | intracellular | 4.3.2.1 | O3I_013555 | -
N-acetyl-L-citrulline amidohydrolase | H2O + N-acetyl-L-citrullinate <-> L-citrulline zwitterion + acetate | intracellular | 3.5.1.16, 3.5.1.- | O3I_039215 | -
L-Glutamate:NADP+ oxidoreductase (deaminating) | H2O + NADP(+) + L-glutamate <-> H(+) + NH4(+) + 2-oxoglutarate + NADPH | intracellular | 1.4.1.13, 1.4.1.2, 1.4.1.3, 1.4.1.4 | O3I_000265 or O3I_000270 or O3I_008585 or O3I_034065 | -
L-proline:(acceptor) oxidoreductase | H(+) + AH2 + (S)-1-pyrroline-5-carboxylate <-> L-proline + an oxidized electron acceptor | intracellular | 1.5.99.8 | O3I_016505 or O3I_035895 or O3I_038885 | -
R00135 | H2O + a peptide <-> L-proline + a peptide | intracellular | 3.4.11.5 | O3I_011115 or O3I_027805 | -
ATP:L-glutamate 5-phosphotransferase | ATP + L-glutamate <-> L-gamma-glutamyl phosphate(2-) + ADP | intracellular | 2.7.2.11 | O3I_009050 | -
L-glutamate-5-semialdehyde:NADP+ 5-oxidoreductase (phosphorylating) | H(+) + L-gamma-glutamyl phosphate(2-) + NADPH <-> L-glutamic 5-semialdehyde zwitterion + NADP(+) + phosphate | intracellular | 1.2.1.41 | O3I_009245 | -
Urea:carbon-dioxide ligase (ADP-forming) | H(+) + urea-1-carboxylate + ADP + phosphate <-> urea + ATP + bicarbonate | intracellular | 6.3.4.6 | O3I_037850 | -
ATP:N-acetyl-L-glutamate 5-phosphotransferase | ATP + N-acetyl-L-glutamate(2-) <-> N-acetyl-L-gamma-glutamyl phosphate(3-) + ADP | intracellular | 2.7.2.8 | O3I_013525 | -

Genes: O3I_019625, O3I_019630, O3I_019635, O3I_013545, O3I_013555, O3I_008585, O3I_000265, O3I_000270, O3I_034065, O3I_009235, O3I_011140, O3I_011220, O3I_019320, O3I_032590, O3I_029375, O3I_016510, O3I_035900, O3I_029705, O3I_013535, O3I_013515, O3I_030155, O3I_013525, O3I_013510, O3I_039215, O3I_038885, O3I_016505, O3I_035895, O3I_011115, O3I_027805, O3I_013245, O3I_014760, O3I_000985, O3I_002170, O3I_007025, O3I_007665, O3I_009705, O3I_016470, O3I_020595, O3I_022955, O3I_034295, O3I_018975, O3I_002550, O3I_022485, O3I_022490, O3I_026965, O3I_029700, O3I_009050, O3I_009245, O3I_035055, O3I_008150, O3I_013440, O3I_021140, O3I_022645, O3I_037850, O3I_037140, O3I_010800, O3I_012910, O3I_022345, O3I_036895

Subsystem: Arginine and proline metabolism